Synthesis and degradation of ketone bodies in Burkholderia gladioli (strain BSR3)
Subsystem of Path2Models BMID000000140602, a genome-scale metabolic model of Burkholderia gladioli (strain BSR3). It holds 5 reactions and 19 genes.
The model assigns no subsystems; reactions are grouped by the KEGG pathway of their KEGG reaction, so a group may be only a fragment of its pathway. Arrows are two-way because the pipeline did not curate directions.

- (R)-3-hydroxybutanoate + NAD(+) <=> H(+) + NADH(2-) + acetoacetate in the intracellular. (R)-3-Hydroxybutanoate:NAD+ oxidoreductase (EC 1.1.1.30), encoded by bgla_1g28900 or bgla_2g00260 or MetaCyc_GHSQ_3990_MONOMER or MetaCyc_GHSQ_6272_MONOMER or MetaCyc_GHSQ_2944_MONOMER.
- acetoacetate + acetyl-CoA(4-) <=> (3S)-3-hydroxy-3-methylglutaryl-CoA(5-) in the intracellular. (S)-3-hydroxy-3-methylglutaryl-CoA acetoacetate-lyase (acetyl-CoA-forming) (EC 4.1.3.4), encoded by bgla_1g12540 or bgla_1g36490 or bgla_1g36790 or bgla_2g11150 or MetaCyc_GHSQ_3725_MONOMER.
- H(+) + acetoacetate <=> CO(2) + acetone in the intracellular. Acetoacetate carboxy-lyase (acetone-forming) (EC 4.1.1.4), encoded by bgla_2g00270 or MetaCyc_GHSQ_3991_MONOMER.
- acetoacetate + succinyl-CoA(5-) <=> acetoacetyl-CoA(4-) + succinate(2-) in the intracellular. succinyl-CoA:acetoacetate CoA-transferase (EC 2.8.3.5), encoded by bgla_1g17680 or bgla_1g17690.
- CoA + acetoacetyl-CoA(4-) <=> 2 acetyl-CoA(4-) in the intracellular. Acetyl-CoA:acetyl-CoA C-acetyltransferase (EC 2.3.1.16, 2.3.1.9), encoded by bgla_1g22610 or bgla_1g22670 or bgla_1g23710 or bgla_1g36190 or bgla_1g36950.